Nitrotoluene degradation in Taylorella equigenitalis ATCC 35865
Subsystem of Path2Models BMID000000142776, a genome-scale metabolic model of Taylorella equigenitalis ATCC 35865. It holds 3 reactions and 1 gene.
The model assigns no subsystems; reactions are grouped by the KEGG pathway of their KEGG reaction, so a group may be only a fragment of its pathway. Arrows are two-way because the pipeline did not curate directions.

- H2O + 2-hydroxylamino-4,6-dinitrotoluene + 2 NAD(+) <=> 2 H(+) + 2 NADH(2-) + 2,4,6-trinitrotoluene in the intracellular. R08042 (EC 1.-.-.-), encoded by KUI_0740.
- 2 H(+) + 2 NADH(2-) + 2,4,6-trinitrotoluene <=> 4-hydroxylamino-2,6-dinitrotoluene + H2O + 2 NAD(+) in the intracellular. R08017 (EC 1.-.-.-), encoded by KUI_0740.
- 2 H(+) + 2,4,6-trinitrotoluene + 2 NADPH <=> 4-hydroxylamino-2,6-dinitrotoluene + H2O + 2 NADP(+) in the intracellular. R08014 (EC 1.-.-.-, 1.7.1.-), encoded by KUI_0740.